Model Exported from COBRA Toolbox (hongzhonglu/yeast_GEM_multi_omics_analysis): Porphyrin and chlorophyll metabolism
Organism: Saccharomyces cerevisiae S288C
12 reactions and 20 genes.

1. 5-aminolevulinate synthase
   H+ + L-glycine + succinyl-CoA -> 5-aminolevulinate + CO2 + CoA  (cytoplasm)
   Genes: HEM1 [YDR232W]

2. porphobilinogen synthase
   2 5-aminolevulinate -> H+ + 2 H2O + porphobilinogen  (cytoplasm)
   Genes: HEM2 [YGL040C]

3. hydroxymethylbilane synthase
   H2O + 4 porphobilinogen -> 4 ammonium + preuroporphyrinogen  (cytoplasm)
   Genes: HEM3 [YDL205C]

4. uroporphyrinogen-III synthase
   preuroporphyrinogen -> H2O + uroporphyrinogen III  (cytoplasm)
   Genes: HEM4 [YOR278W]

5. uroporphyrinogen decarboxylase (uroporphyrinogen III)
   4 H+ + uroporphyrinogen III -> 4 CO2 + coproporphyrinogen III  (cytoplasm)
   Genes: HEM12 [YDR047W]

6. coproporphyrinogen oxidase (O2 required)
   coproporphyrinogen III + 2 H+ + oxygen -> 2 CO2 + 2 H2O + protoporphyrinogen  (cytoplasm)
   Genes: HEM13 [YDR044W]

7. protoporphyrinogen oxidase
   3 oxygen + 2 protoporphyrinogen -> 6 H2O + 2 protoporphyrin  (cytoplasm)
   Genes: HEM14 [YER014W]

8. ferrochelatase
   iron(2+) + protoporphyrin -> ferroheme b + 2 H+  (cytoplasm)
   Genes: HEM15 [YOR176W]

9. Heme O synthase
   farnesyl diphosphate + ferroheme b + H2O -> diphosphate + heme o  (cytoplasm)
   Genes: COX10 [YPL172C]

10. heme O monooxygenase
   heme o + NADH + oxygen -> H2O + heme a + NAD  (cytoplasm)
   Genes: COX15 [YER141W] or (ARH1 [YDR376W] and YAH1 [YPL252C])

11. Fe(II):oxygen oxidoreductase; Fe2+:oxygen oxidoreductase
   4 H+ + 4 iron(2+) + oxygen <-> 2 H2O + 4 iron(3+)  (cytoplasm)
   Genes: YFH1 [YDL120W]
   Note: added after new annotation (PR #142)

12. Fe(II):NADP+ oxidoreductase
   NADPH + 2 iron(3+) <-> H+ + 2 iron(2+) + NADP(+)  (cytoplasm)
   Genes: FRE8 [YLR047C] or FRE2 [YKL220C] or FRE1 [YLR214W] or FRE4 [YNR060W] or FRE7 [YOL152W] or FRE3 [YOR381W] or FRE5 [YOR384W]
   Note: added after new annotation (PR #142)